Glyoxylate and dicarboxylate metabolism in Spirosoma linguale
Subsystem of 108.0 (lanl/friendlyNets), a genome-scale metabolic model of Spirosoma linguale. It holds 7 reactions and 9 genes.
The model file names no subsystems; reactions are grouped by the subsystem or pathway that their identifiers have in BiGG, VMH, KEGG or MetaCyc, so a group may be only a fragment of its pathway.

1. hydroxypyruvate aldose-ketose-isomerase (rxn01015_c0), EC 5.3.1.22
   Hydroxypyruvate <-> Tartronate semialdehyde  (cytosol)
   Genes: ADB41777.1 or ADB39469.1

2. hydrogen-peroxide:hydrogen-peroxide oxidoreductase (rxn00006_c0), EC 1.11.1.21, 1.11.1.6
   2 H2O + O2 -> 2 H2O2  (cytosol)
   Genes: ADB40328.1 or ADB38913.1 or ADB41060.1

3. 4-hydroxy-2-oxoglutarate glyoxylate-lyase (pyruvate-forming) (rxn00328_c0), EC 4.1.3.16, 4.1.3.42
   4-Hydroxy-2-oxoglutarate <-> Pyruvate + Glyoxalate  (cytosol)
   Genes: (ADB37295.1 or ADB39945.1) and (ADB37295.1 or ADB39945.1)

4. isocitrate glyoxylate-lyase (succinate-forming) (rxn00336_c0), EC 4.1.3.1
   Succinate + Glyoxalate -> Isocitrate  (cytosol)

5. 10-Formyltetrahydrofolate amidohydrolase (rxn00691_c0), EC 3.5.1.10
   H2O + 10-Formyltetrahydrofolate -> Formate + H+ + Tetrahydrofolate  (cytosol)
   Genes: ADB41664.1

6. Formate:NAD+ oxidoreductase (rxn00371_c0), EC 1.17.1.9, 1.2.1.2
   NAD + Formate -> NADH + CO2  (cytosol)
   Genes: ADB41824.1

7. Glycolate:oxygen 2-oxidoreductase (rxn00333_c0), EC 1.1.3.15
   Glycolate + O2 -> H2O2 + Glyoxalate  (cytosol)